One subsystem of Generic genome-scale metabolic model of Homo sapiens (QuantitativeBiology/ai-hackathon-humangem), a genome-scale metabolic model of Homo sapiens: 32 reactions and 44 genes.

reaction | equation | compartment | EC | gene rule | PMID
Lactaldehyde Dehydrogenase, Mitochondrial | D-lactaldehyde + H2O + NAD+ -> D-lactate + 2 H+ + NADH | mitochondria | 1.2.1.3 | ALDH18A1 or ALDH2 or ALDH5A1 or ALDH6A1 or ALDH1B1 or ALDH4A1 | 15987839, 2296157, 6487654
(R)-Lactate:ferricytochrome-c 2-oxidoreductase | D-lactate + 2 ferricytochrome C -> 2 ferrocytochrome C + 2 H+ + pyruvate | mitochondria | 1.1.2.4 | LDHD | 12127981, 30931947, 31638601, 38413804
Pyruvate:carbon-dioxide ligase (ADP-forming) | ATP + HCO3- + pyruvate -> ADP + H+ + OAA + Pi | mitochondria | 6.4.1.1 | PC | 12437512, 7918683
GTP:oxaloacetate carboxy-lyase (adding GTP | GTP + OAA -> CO2 + GDP + PEP | mitochondria | 4.1.1.32 | PCK2 | 11851336, 14505680, 728402, 8325643, 8645161
(S)-Lactate:NAD+ oxidoreductase | H+ + NADH + pyruvate <-> L-lactate + NAD+ | mitochondria | 1.1.1.27 | LDHB or LDHAL6B | 9927705, 18253497, 27618187, 12042361
Acetaldehyde:NAD+ oxidoreductase | acetaldehyde + H2O + NAD+ -> acetate + 2 H+ + NADH | cytosol | 1.2.1.4, 1.2.1.5 | ALDH3B1 or ALDH3A1 or ALDH3B2 or ALDH1A3 | 11790142, 2060039, 2549038, 4387261, 8155713, 8328987
(S)-malate:NAD+ oxidoreductase (decarboxylating) | malate + NAD+ -> CO2 + NADH + pyruvate | mitochondria | 1.1.1.38, 1.1.1.39 | ME2 or ME3 | 15989682, 16171388, 4407365, 4778267, 7757881, 8106447
(S)-Malate:NADP+ oxidoreductase(oxaloacetate-decarboxylating) | malate + NADP+ -> CO2 + NADPH + pyruvate | cytosol | 1.1.1.38, 1.1.1.40 | RWDD2A or ME1 | 15989682, 16171388, 1935931, 4407365, 4778267, 7757881, 8106447
(S)-Malate:NADP+ oxidoreductase(oxaloacetate-decarboxylating) | malate + NADP+ -> CO2 + NADPH + pyruvate | mitochondria | 1.1.1.38, 1.1.1.40 | ME2 or ME3 | 15989682, 16171388, 1935931, 4407365, 4778267, 7757881, 8106447
Acetyl-CoA hydrolase | acetyl-CoA + H2O -> acetate + CoA + H+ | cytosol | 3.1.2.1 | ACOT12 | 11322891, 12545200, 16951743, 34392, 6151837, 7696329
Acetyl-CoA hydrolase | acetyl-CoA + H2O -> acetate + CoA + H+ | mitochondria | 3.1.2.1 | ACOT12 | 11322891, 12545200, 16951743, 34392, 6151837, 7696329
GTP:oxaloacetate carboxy-lyase (adding GTP | GTP + OAA -> CO2 + GDP + PEP | cytosol | 4.1.1.32 | PCK1 | 11851336, 14505680, 728402, 8325643, 8645161
CTP:pyruvate 2-O-phosphotransferase | CDP + H+ + PEP -> CTP + pyruvate | cytosol | 2.7.1.40 | PKM or PKLR | 1009117, 7154942
cytochrome P450 (acetone) | acetone + H+ + NADPH + O2 -> H2O + hydroxyacetone + NADP+ | cytosol | 1.14.14.1 | CYP2E1 | -
cytochrome P450 (hydroxyacetone) | H+ + hydroxyacetone + NADPH + O2 -> 2 H2O + methylglyoxal + NADP+ | cytosol | 1.14.14.1 | CYP2E1 | -
(R)-S-Lactoylglutathione methylglyoxal-lyase (isomerizing) | GSH + methylglyoxal -> (R)-S-lactoylglutathione | cytosol | 4.4.1.5 | GLO1 or GLOD4 | -
(R)-S-Lactoylglutathione hydrolase | (R)-S-lactoylglutathione + H2O -> D-lactate + GSH + H+ | cytosol | 3.1.2.6 | HAGH or HAGHL | -
(R)-Lactaldehyde:NAD+ oxidoreductase (glutathione-formylating) | (R)-S-lactoylglutathione + H+ + NADH <-> D-lactaldehyde + GSH + NAD+ | cytosol | 1.1.1.1 | ADHFE1 or ADH6 or ADH1A or ADH7 or ADH5 or ADH4 or ADH1C | -
(R)-Lactaldehyde:NAD+ 2-oxidoreductase | D-lactaldehyde + H2O + NAD+ -> D-lactate + 2 H+ + NADH | cytosol | 1.2.1.3 | ALDH3A2 or ALDH2 or ALDH1B1 or ALDH9A1 or ALDH7A1 | -
aldose reductase (D-lactaldehyde) | D-lactaldehyde + H+ + NADPH -> NADP+ + propane-1,2-diol | cytosol | 1.1.1.21, 1.1.1.2 | AKR7A2 or AKR1B1 or AKR1A1 | -
propane-1,2-diol oxidation | NAD+ + propane-1,2-diol -> D-lactaldehyde + H+ + NADH | cytosol | - | ADHFE1 or ADH6 or PTGR3 or ADH1A or ADH7 or ADH5 or ADH4 or ADH1C | -
propane-1,2-diol oxidation | NAD+ + propane-1,2-diol -> H+ + lactaldehyde + NADH | cytosol | - | ADHFE1 or ADH6 or PTGR3 or ADH1A or ADH7 or ADH5 or ADH4 or ADH1C | -
Propane-1,2-diol:NADP+ 1-oxidoreductase | H+ + lactaldehyde + NADPH -> NADP+ + propane-1,2-diol | cytosol | 1.1.1.21 | AKR1B1 or AKR1B10 | -
aldehyde dehydrogenase (NADP(+)) (lactaldehyde) | H2O + lactaldehyde + NAD+ -> 2 H+ + L-lactate + NADH | cytosol | 1.2.1.4, 1.2.1.5 | ALDH3B1 or ALDH3A2 or ALDH3A1 or ALDH3B2 or ALDH9A1 or ALDH7A1 | -
Lactaldehyde:NAD+ 1-oxidoreductase | H+ + methylglyoxal + NADH -> lactaldehyde + NAD+ | cytosol | 1.1.1.21 | AKR1B1 or AKR1B10 | -
aldose reductase (methylglyoxal) | H+ + methylglyoxal + NADPH -> hydroxyacetone + NADP+ | cytosol | 1.1.1.21, 1.1.1.2 | AKR7A2 or AKR1B1 or AKR1A1 | -
aldose reductase (hydroxyacetone) | H+ + hydroxyacetone + NADPH -> NADP+ + propane-1,2-diol | cytosol | 1.1.1.21, 1.1.1.2 | AKR7A2 or AKR1B1 or AKR1A1 | -
glyoxylate and hydroxypyruvate reductase (methylglyoxal) | H+ + methylglyoxal + NADPH -> D-lactaldehyde + NADP+ | cytosol | 1.1.1.79, 1.1.1.81 | GRHPR | -
aldehyde dehydrogenase (NAD(+)) (lactaldehyde) | H2O + lactaldehyde + NAD+ -> 2 H+ + L-lactate + NADH | mitochondria | 1.2.1.3 | ALDH2 or ALDH1B1 or ALDH9A1 or ALDH7A1 | -
(R)-S-Lactoylglutathione hydrolase | (R)-S-lactoylglutathione + H2O -> D-lactate + GSH + H+ | mitochondria | 3.1.2.6 | HAGH or HAGHL | -
glycerone-phosphate phosphate-lyase (methylglyoxal-forming) | DHAP -> methylglyoxal + Pi | cytosol | - | - | 25709564
glycerone-phosphate phosphate-lyase (methylglyoxal-forming) | D-glyceraldehyde 3-phosphate -> methylglyoxal + Pi | cytosol | 4.2.3.3 | - | -

Subsystem: Pyruvate metabolism